Carotenoid biosynthesis in Burkholderia pseudomallei K96243
Subsystem of Burkholderia pseudomallei K96243 (ModelSEED/ProjectNotebooks), a genome-scale metabolic model of Burkholderia pseudomallei K96243. It holds 3 reactions and 2 genes.
The model file names no subsystems; reactions are grouped by the subsystem or pathway that their identifiers have in BiGG, VMH, KEGG or MetaCyc, so a group may be only a fragment of its pathway.

1. Geranylgeranyl-diphosphate:geranylgeranyl-diphosphate, EC 2.5.1.32, 2.5.1.99
   2 Geranylgeranyl diphosphate → PPi + Prephytoene diphosphate  (cytosol)
   Genes: peg_3913 or peg_1612

2. prephytoene diphosphate:geranylgeranyl-diphosphate, EC 2.5.1.32
   Prephytoene diphosphate → PPi + 15-cis-Phytoene  (cytosol)
   Genes: peg_3913 or peg_1612

3. prephytoene diphosphate:geranylgeranyl-diphosphate, EC 2.5.1.32
   Prephytoene diphosphate → PPi + Phytoene  (cytosol)
   Genes: peg_3913 or peg_1612